Path2Models BMID000000140819: Tropane, piperidine and pyridine alkaloid biosynthesis
Organism: Rhodopseudomonas palustris (strain TIE-1)
3 reactions and 5 genes.
The model assigns no subsystems; reactions are grouped by the KEGG pathway of their KEGG reaction, so a group may be only a fragment of its pathway. Arrows are two-way because the pipeline did not curate directions.

1. L-Phenylalanine:2-oxoglutarate aminotransferase (MNXR32168_i), EC 2.6.1.1, 2.6.1.24, 2.6.1.42, 2.6.1.5, 2.6.1.57, 2.6.1.58, 2.6.1.60, 2.6.1.7, 2.6.1.9
   2-oxoglutarate + L-phenylalanine <-> keto-phenylpyruvate + L-glutamate  (intracellular)
   Genes: Rpal_4927 or Rpal_4809 or MetaCyc_GHPC_4854_MONOMER
   KEGG R00694

2. L-phenylalanine:pyruvate aminotransferase (MNXR8072_i), EC 2.6.1.58
   pyruvate + L-phenylalanine <-> keto-phenylpyruvate + L-alanine zwitterion  (intracellular)
   Genes: Rpal_4809 or Rpal_4927
   KEGG R00692

3. putrescine:putrescine 4-aminobutyltransferase (ammonia-forming) (MNXR3050_i), EC 2.5.1.44
   NH4(+) + sym-homospermidinium(3+) <-> 2 putrescine  (intracellular)
   Genes: Rpal_0933 or MetaCyc_GHPC_945_MONOMER
   KEGG R00018